Chlorocyclohexane and chlorobenzene degradation in Rhodococcus equi (strain 103S)
Subsystem of Path2Models BMID000000141792, a genome-scale metabolic model of Rhodococcus equi (strain 103S). It holds 12 reactions and 21 genes.
The model assigns no subsystems; reactions are grouped by the KEGG pathway of their KEGG reaction, so a group may be only a fragment of its pathway. Arrows are two-way because the pipeline did not curate directions.

1. 4-carboxymethylenebut-2-en-4-olide lactonohydrolase (MNXR60298_i), EC 3.1.1.45
   H2O + trans-dienelactone <=> H(+) + maleylacetate  (intracellular)
   Genes: REQ_02630 or REQ_07750 or REQ_07900 or MetaCyc_GHKP_256_MONOMER or MetaCyc_GHKP_746_MONOMER or MetaCyc_GHKP_761_MONOMER

2. 4-Carboxymethylenebut-2-en-4-olide lactonohydrolase (MNXR10798_i), EC 3.1.1.45
   H2O + 4-carboxylatomethylenebut-2-en-4-olide <=> H(+) + maleylacetate  (intracellular)
   Genes: REQ_02630 or REQ_07750 or REQ_07900 or MetaCyc_GHKP_256_MONOMER or MetaCyc_GHKP_746_MONOMER or MetaCyc_GHKP_761_MONOMER

3. catechol:oxygen 1,2-oxidoreductase (MNXR16933_i), EC 1.13.11.1
   2 H(+) + 2-chloro-cis,cis-muconate(2-) <=> 3-chlorocatechol + dioxygen  (intracellular)
   Genes: REQ_03700

4. catechol:oxygen 1,2-oxidoreductase (MNXR60295_i), EC 1.13.11.1
   H(+) + 2,3,5-trichloro-cis,cis-muconate(2-) <=> dioxygen + 3,4,6-trichlorocatechol  (intracellular)
   Genes: REQ_03700

5. benzene,NADH:oxygene 1,2-oxidoreductase (MNXR7517_i), EC 1.14.12.3
   H(+) + NADH(2-) + benzene + dioxygen <=> cis-1,2-dihydrobenzene-1,2-diol + NAD(+)  (intracellular)
   Genes: REQ_35070

6. R04258 (MNXR15616_i), EC 1.13.11.1
   2 H(+) + 3-chloro-cis,cis-muconate(2-) <=> 4-chlorocatechol + dioxygen  (intracellular)
   Genes: REQ_03700

7. tetrachlorocatechol:oxygen 1,2-oxidoreductase (MNXR61044_i), EC 1.13.11.1
   H(+) + tetrachloro-cis,cis-muconate(2-) <=> dioxygen + tetrachlorocatechol  (intracellular)
   Genes: REQ_03700

8. Chloroacetic acid halidohydrolase (MNXR9912_i), EC 3.8.1.10, 3.8.1.2, 3.8.1.3, 3.8.1.9
   H(+) + glycolate + Cl(-) <=> chloroacetate + H2O  (intracellular)
   Genes: REQ_43200 or MetaCyc_GHKP_181_MONOMER or MetaCyc_GHKP_296_MONOMER or MetaCyc_GHKP_509_MONOMER or MetaCyc_GHKP_668_MONOMER or MetaCyc_GHKP_1785_MONOMER or MetaCyc_GHKP_2232_MONOMER or MetaCyc_GHKP_2386_MONOMER or MetaCyc_GHKP_2775_MONOMER or MetaCyc_GHKP_3188_MONOMER or MetaCyc_GHKP_3217_MONOMER or MetaCyc_GHKP_3649_MONOMER or MetaCyc_GHKP_3744_MONOMER

9. 4-carboxymethylenebut-2-en-4-olide lactonohydrolase (MNXR60296_i), EC 3.1.1.45
   H2O + 2,5-dichloro-trans-dienelactone <=> H(+) + 2,5-dichloro-4-oxohex-2-enedioate(2-)  (intracellular)
   Genes: REQ_02630 or REQ_07750 or REQ_07900

10. R05511 (MNXR16163_i), EC 3.1.1.45
   H2O + cis-2-chloro-4-carboxylatomethylenebut-2-en-1,4-olide <=> H(+) + 2-chloromaleylacetate  (intracellular)
   Genes: REQ_02630 or REQ_07750 or REQ_07900

11. Protoanemonin lactonohydrolase (MNXR41907_i), EC 3.1.1.45
   H2O + protoanemonin <=> H(+) + cis-Acetylacrylate  (intracellular)
   Genes: REQ_02630 or REQ_07750 or REQ_07900

12. 2,3,5-trichlorodienelactone lactonohydrolase (MNXR61046_i), EC 3.1.1.45
   H2O + 2,3,5-Trichlorodienelactone <=> H(+) + 2,3,5-trichloromaleylacetic acid  (intracellular)
   Genes: REQ_02630 or REQ_07750 or REQ_07900

Genes: REQ_02630, REQ_07750, REQ_07900, MetaCyc_GHKP_256_MONOMER, MetaCyc_GHKP_746_MONOMER, MetaCyc_GHKP_761_MONOMER, REQ_03700, REQ_43200, MetaCyc_GHKP_181_MONOMER, MetaCyc_GHKP_296_MONOMER, MetaCyc_GHKP_509_MONOMER, MetaCyc_GHKP_668_MONOMER, MetaCyc_GHKP_1785_MONOMER, MetaCyc_GHKP_2232_MONOMER, MetaCyc_GHKP_2386_MONOMER, MetaCyc_GHKP_2775_MONOMER, MetaCyc_GHKP_3188_MONOMER, MetaCyc_GHKP_3217_MONOMER, MetaCyc_GHKP_3649_MONOMER, MetaCyc_GHKP_3744_MONOMER, REQ_35070